# Viral life cycle - HIV-1 - Streptococcus suis GZ1 (serotype 2)
KEGG pathway ssw03250
Organism: Streptococcus suis GZ1 (serotype 2) (Prokaryotes > Bacteria > Bacilli > Streptococcus)
The steps and any description are KEGG's general ones. This genome's genes are matched to them by orthology.
Class: Genetic Information Processing > Information processing in viruses

## Genes
SSGZ1_1195: Peptidylprolyl isomerase [K03767; EC 5.2.1.8]
